Phosphatidylethanolamine Biosynthesis PE(18:3(9Z,12Z,15Z)/20:1(11Z)) (SMP0015358, PW016230)

Organism: Homo sapiens
Category: Metabolite Pathway / Metabolic

Summary:
Phosphatidylethanolamines (PE) are a class of phospholipids that incorporate a phosphoric acid headgroup into a diacylglycerol backbone. They are the second most abundant phospholipid in eukaryotic cell membranes, and contrary to phosphatidylcholine, it is concentrated with phosphatidylserine in the cell membrane's inner leaflet. In Homo sapiens, there exist two phosphatidylethanolamine biosynthesis pathways. In the visualization, all enzymes that are dark green in colour are membrane-localized. The first pathway synthesizes phosphatidylethanolamine from ethanolamine via the Kennedy pathway. First, the cytosol-localized enzyme choline/ethanolamine kinase catalyzes the conversion of choline into phosphocholine. Second, choline-phosphate cytidylyltransferase, localized to the endoplasmic reticulum membrane, catalyzes the conversion of phosphocholine to CDP-choline. Last, choline/ethanolaminephosphotransferase catalyzes phosphatidylcholine biosynthesis from CDP-choline. It requires either magnesium or manganese ions as cofactors. Phosphatidylethanolamine is also synthesized from phosphatidylserine at the mitochondrial inner membrane by phosphatidylserine decarboxylase. Phosphatidylserine, itself, is synthesized using a base-exchange reaction with phosphatidylcholine. This reaction is catalyzed by phosphatidylserine synthase which is located in the endoplasmic reticulum membrane.

Reactions:
1. PC(18:3(9Z,12Z,15Z)/20:1(11Z)) + L-Serine => Choline + PS(18:3(9Z,12Z,15Z)/20:1(11Z)); catalyst: Phosphatidylserine synthase 1 (PTDSS1); EC 2.7.8.-
2. PS(18:3(9Z,12Z,15Z)/20:1(11Z)) => PE(18:3(9Z,12Z,15Z)/20:1(11Z)) + Carbon dioxide; catalyst: Phosphatidylserine decarboxylase proenzyme (PISD)
3. Ethanolamine + Adenosine triphosphate => Adenosine diphosphate + Hydrogen Ion + O-Phosphoethanolamine; catalyst: Choline kinase alpha (CHKA); EC 2.7.1.82
4. Cytidine triphosphate + O-Phosphoethanolamine => CDP-Ethanolamine + Pyrophosphate; catalyst: Ethanolamine-phosphate cytidylyltransferase (PCYT2); EC 2.7.7.14
5. CDP-Ethanolamine + DG(18:3(9Z,12Z,15Z)/20:1(11Z)/0:0) => Cytidine monophosphate + PE(18:3(9Z,12Z,15Z)/20:1(11Z)); catalyst: Choline/ethanolaminephosphotransferase 1 (CEPT1)

Linked pathways:
Phosphatidylcholine Biosynthesis via PC(18:3(9Z,12Z,15Z)/20:1(11Z))

Proteins:
Phosphatidylserine synthase 1 (PTDSS1, P48651); Phosphatidylserine decarboxylase proenzyme (PISD, Q9UG56); Ethanolamine-phosphate cytidylyltransferase (PCYT2, Q99447); Choline/ethanolaminephosphotransferase 1 (CEPT1, Q9Y6K0); Choline kinase alpha (CHKA, P35790)

Metabolites:
Adenosine diphosphate; Adenosine triphosphate; CDP-Ethanolamine; Carbon dioxide; Choline; Cytidine monophosphate; Cytidine triphosphate; DG(18:3(9Z,12Z,15Z)/20:1(11Z)/0:0); Ethanolamine; Hydrogen Ion; L-Serine; O-Phosphoethanolamine; PC(18:3(9Z,12Z,15Z)/20:1(11Z)); PE(18:3(9Z,12Z,15Z)/20:1(11Z)); PS(18:3(9Z,12Z,15Z)/20:1(11Z)); Pyrophosphate

References:
PMID 22791820, PMID 10893425, PMID 19915674, PMID 1618328, PMID 16554811, PMID 15489334, PMID 9083101, PMID 14702039